De Novo Triacylglycerol Biosynthesis TG(20:2(11Z,14Z)/22:1(13Z)/20:2(11Z,14Z)) (SMP0160358)

Organism: Bos taurus
Category: Metabolite Pathway / Metabolic
Propagated by homology from SMP0034762

Summary
A triglyceride (TG, triacylglycerol, TAG, or triacylglyceride) is an ester derived from glycerol and three fatty acids. Triglycerides are the main constituents of body fat in humans and other animals, as well as vegetable fat. They are also present in the blood to enable the bidirectional transference of adipose fat and blood glucose from the liver, and are a major component of human skin oils. (Wikipedia) De novo biosynthesis of triglycerides is also known as the phosphatidic acid pathway, and it is mainly associated with the liver and adipose tissue. All membrane-localized enzymes are coloured dark green in the image. First, dihydroxyacetone phosphate (or glycerone phosphate) from glycolysis is used by the cytosolic enzyme glycerol-3-phosphate dehydrogenase [NAD(+)] to synthesize sn-glycerol 3-phosphate. Second, the mitochondrial outer membrane enzyme glycerol-3-phosphate acyltransferase esterifies an acyl-group to the sn-1 position of sn-glycerol 3-phosphate to form 1-acyl-sn-glycerol 3-phosphate (lysophosphatidic acid or LPA). The next three steps are localized to the endoplasmic reticulum membrane. The enzyme 1-acyl-sn-glycerol-3-phosphate acyltransferase converts LPA into phosphatidic acid (1,2-diacyl-sn-glycerol 3-phosphate) by esterifying an acyl-group to the sn-2 position of the glycerol backbone. Next, magnesium-dependent phosphatidate phosphatase catalyzes the conversion of phosphatidic acid into diacylglycerol. Last, the enzyme diacylglycerol O-acyltransferase synthesizes triacylglycerol from diacylglycerol and a fatty acyl-CoA.

Proteins
Glycerol-3-phosphate dehydrogenase [NAD(+)], cytoplasmic (GPD1, Q5EA88)

Metabolites
Coenzyme A; DG(20:2(11Z,14Z)/22:1(13Z)/0:0); Dihydroxyacetone phosphate; Eicosadienoyl-CoA; Erucoyl-CoA; Glycerol 3-phosphate; Hydrogen Ion; LysoPA(20:2(11Z,14Z)/0:0); NAD; NADH; PA(20:2(11Z,14Z)/22:1(13Z)); Phosphate; TG(20:2(11Z,14Z)/22:1(13Z)/20:2(11Z,14Z)); Water

Reactions among these elements
1. Dihydroxyacetone phosphate + NADH => Glycerol 3-phosphate + NAD; catalyst: Glycerol-3-phosphate dehydrogenase [NAD(+)], cytoplasmic (GPD1)
2. Eicosadienoyl-CoA + Glycerol 3-phosphate => Coenzyme A + LysoPA(20:2(11Z,14Z)/0:0); catalyst: Glycerol-3-phosphate acyltransferase (GNPAT)
3. LysoPA(20:2(11Z,14Z)/0:0) + Erucoyl-CoA => Coenzyme A + PA(20:2(11Z,14Z)/22:1(13Z)); catalyst: 1-Acyl-sn-glycerol-3-phosphate acyltransferase (AGPAT1)
4. PA(20:2(11Z,14Z)/22:1(13Z)) + Water => DG(20:2(11Z,14Z)/22:1(13Z)/0:0) + Phosphate; catalyst: Phosphatidate phosphatase
5. DG(20:2(11Z,14Z)/22:1(13Z)/0:0) + Eicosadienoyl-CoA => TG(20:2(11Z,14Z)/22:1(13Z)/20:2(11Z,14Z)) + Coenzyme A; catalyst: Diacylglycerol O-acyltransferase

References
PMID 16305752, PMID 16276094, PMID 11860120, PMID 19393038, PMID 11827942, PMID 12077321